target_model_Cluster15_nrps (kaist-sbml/gem): Benzoate Metabolism
Organism: an organism or community that the file does not name
4 reactions and 5 genes.

1. 4-carboxymuconolactone decarboxylase
   4-Carboxymuconolactone + H+ => CO2 + 5-Oxo-4,5-dihydrofuran-2-acetate  (cytoplasm)
   Genes: XNR_RS02510

2. 3-oxoadipate enol-lactone hydrolase, EC 3.1.1.24
   5-Oxo-4,5-dihydrofuran-2-acetate + H2O => 3-Oxoadipate + H+  (cytoplasm)
   Genes: XNR_RS02510

3. 3-oxoadipate CoA-transferase, EC 2.8.3.6
   3-Oxoadipate + Succinyl-CoA => 3-Oxoadipyl-CoA + Succinate  (cytoplasm)
   Genes: SCO6702 and SCO6703

4. protocatechuate 3,4-dioxygenase, EC 1.13.11.3
   3,4-Dihydroxybenzoate + O2 => 2 H+ + cis,cis-Butadiene-1,2,4-tricarboxylate  (cytoplasm)
   Genes: SCO6699 and SCO6700